Metabolic pathways - Streptomyces sp. RPA4-5 (part 2 of 8)
KEGG pathway srpa01100
Organism: Streptomyces sp. RPA4-5 (Prokaryotes > Bacteria > Actinomycetota > Streptomyces)
Derived from the reference map by orthology, which does not show that the pathway is active here.
Only part of this genome's gene assignments is listed here.

[C5 isoprenoid biosynthesis, non-mevalonate pathway (module M00096, complete in this genome)]
(2) 1-Deoxy-D-xylulose 5-phosphate <=> 2-C-Methyl-D-erythritol 4-phosphate. 2-C-Methyl-D-erythritol 4-phosphate + NADP+ <=> 1-Deoxy-D-xylulose 5-phosphate + NADPH + H+ (R05688, EC 1.1.1.267). Catalysed by 1-deoxy-D-xylulose-5-phosphate reductoisomerase: HEP86_29190.
(3) 2-C-Methyl-D-erythritol 4-phosphate <=> 4-(Cytidine 5'-diphospho)-2-C-methyl-D-erythritol. 2-C-Methyl-D-erythritol 4-phosphate + CTP <=> 4-(Cytidine 5'-diphospho)-2-C-methyl-D-erythritol + Diphosphate (R05633, EC 2.7.7.60). Catalysed by 2-C-methyl-D-erythritol 4-phosphate cytidylyltransferase: HEP86_24020.
(4) 4-(Cytidine 5'-diphospho)-2-C-methyl-D-erythritol <=> 2-Phospho-4-(cytidine 5'-diphospho)-2-C-methyl-D-erythritol. 4-(Cytidine 5'-diphospho)-2-C-methyl-D-erythritol + ATP <=> 2-Phospho-4-(cytidine 5'-diphospho)-2-C-methyl-D-erythritol + ADP (R05634, EC 2.7.1.148). Catalysed by 4-diphosphocytidyl-2-C-methyl-D-erythritol kinase: HEP86_17080.
(5) 2-Phospho-4-(cytidine 5'-diphospho)-2-C-methyl-D-erythritol <=> 2-C-Methyl-D-erythritol 2,4-cyclodiphosphate. 2-Phospho-4-(cytidine 5'-diphospho)-2-C-methyl-D-erythritol <=> 2-C-Methyl-D-erythritol 2,4-cyclodiphosphate + CMP (R05637, EC 4.6.1.12). Catalysed by 2-C-methyl-D-erythritol 2,4-cyclodiphosphate synthase: HEP86_24025.
(6) 2-C-Methyl-D-erythritol 2,4-cyclodiphosphate <=> 1-Hydroxy-2-methyl-2-butenyl 4-diphosphate. 2-C-Methyl-D-erythritol 2,4-cyclodiphosphate + 2 Reduced ferredoxin <=> 1-Hydroxy-2-methyl-2-butenyl 4-diphosphate + H2O + 2 Oxidized ferredoxin (R08689, EC 1.17.7.1). Catalysed by (E)-4-hydroxy-3-methylbut-2-enyl-diphosphate synthase: ispG (HEP86_29200). Alternatively: 1-Hydroxy-2-methyl-2-butenyl 4-diphosphate + H2O + Oxidized flavodoxin <=> 2-C-Methyl-D-erythritol 2,4-cyclodiphosphate + Reduced flavodoxin (R10859, EC 1.17.7.3). Catalysed by (E)-4-hydroxy-3-methylbut-2-enyl-diphosphate synthase: ispG.
(7) 1-Hydroxy-2-methyl-2-butenyl 4-diphosphate <=> Isopentenyl diphosphate. 1-Hydroxy-2-methyl-2-butenyl 4-diphosphate + 2 Reduced ferredoxin + 2 H+ <=> Isopentenyl diphosphate + 2 Oxidized ferredoxin + H2O (R05884, EC 1.17.7.4). Catalysed by 4-hydroxy-3-methylbut-2-en-1-yl diphosphate reductase: HEP86_26265.
(8) Isopentenyl diphosphate <=> Dimethylallyl diphosphate (R01123, EC 5.3.3.2). Catalysed by isopentenyl-diphosphate Delta-isomerase: idi (HEP86_33695).

[Heme biosynthesis, bacteria, glutamyl-tRNA => coproporphyrin III => heme (module M00926, complete in this genome)]
(1) L-Glutamyl-tRNA(Glu) <=> (S)-4-Amino-5-oxopentanoate. L-Glutamyl-tRNA(Glu) + NADPH + H+ <=> (S)-4-Amino-5-oxopentanoate + tRNA(Glu) + NADP+ (R04109, EC 1.2.1.70). Catalysed by glutamyl-tRNA reductase: HEP86_18940.
(2) (S)-4-Amino-5-oxopentanoate <=> 5-Aminolevulinate. 5-Aminolevulinate <=> (S)-4-Amino-5-oxopentanoate (R02272, EC 5.4.3.8). Catalysed by glutamate-1-semialdehyde 2,1-aminomutase: hemL (HEP86_18790).
(3) 5-Aminolevulinate <=> Porphobilinogen. 2 5-Aminolevulinate <=> Porphobilinogen + 2 H2O (R00036, EC 4.2.1.24). Catalysed by porphobilinogen synthase: hemB (HEP86_18905).
(4) Porphobilinogen <=> Hydroxymethylbilane. 4 Porphobilinogen + H2O <=> Hydroxymethylbilane + 4 Ammonia (R00084, EC 2.5.1.61). Catalysed by hydroxymethylbilane synthase: hemC (HEP86_01145), hemC (HEP86_18935).
(5) Hydroxymethylbilane <=> Uroporphyrinogen III. Hydroxymethylbilane <=> Uroporphyrinogen III + H2O (R03165, EC 4.2.1.75). Catalysed by uroporphyrinogen-III synthase: HEP86_16080; uroporphyrinogen III methyltransferase / synthase: HEP86_18930.
(6) Uroporphyrinogen III <=> Coproporphyrinogen III. Uroporphyrinogen III <=> Coproporphyrinogen III + 4 CO2 (R03197, EC 4.1.1.37). Catalysed by uroporphyrinogen decarboxylase: hemE (HEP86_30860).
(7) Coproporphyrinogen III <=> Coproporphyrin III. Coproporphyrinogen III + 3 Oxygen <=> Coproporphyrin III + 3 Hydrogen peroxide (R04178, EC 1.3.3.15). Catalysed by protoporphyrinogen/coproporphyrinogen III oxidase: hemG (HEP86_30885).
(8) Coproporphyrin III <=> Fe-coproporphyrin III. Fe-coproporphyrin III + 2 H+ <=> Coproporphyrin III + Fe2+ (R11329, EC 4.99.1.9). Catalysed by protoporphyrin/coproporphyrin ferrochelatase: HEP86_30005.
(9) Fe-coproporphyrin III <=> Heme. Fe-coproporphyrin III + 2 Hydrogen peroxide <=> Heme + 2 CO2 + 4 H2O (R11522, EC 1.3.98.5). Catalysed by hydrogen peroxide-dependent heme synthase: HEP86_30890.

[Deoxyribonucleotide biosynthesis, ADP/GDP/CDP/UDP => dATP/dGTP/dCTP/dUTP (module M00053, complete in this genome)]
(1) ADP <=> dADP. dADP + Thioredoxin disulfide + H2O <=> Thioredoxin + ADP (R02017, EC 1.17.4.1). Catalysed by ribonucleoside-diphosphate reductase alpha chain: HEP86_27005, HEP86_29755; ribonucleoside-diphosphate reductase beta chain: HEP86_27000.
(2) dADP <=> dATP. ATP + dADP <=> ADP + dATP (R01137, EC 2.7.4.6). Catalysed by nucleoside-diphosphate kinase: HEP86_03470, HEP86_04855, ndk (HEP86_14500).
(3) New starting compound: GDP <=> dGDP. dGDP + Thioredoxin disulfide + H2O <=> GDP + Thioredoxin (R02019, EC 1.17.4.1). Catalysed by ribonucleoside-diphosphate reductase alpha chain: HEP86_27005, HEP86_29755; ribonucleoside-diphosphate reductase beta chain: HEP86_27000.
(4) dGDP <=> dGTP. ATP + dGDP <=> ADP + dGTP (R01857, EC 2.7.4.6). Catalysed by nucleoside-diphosphate kinase: HEP86_03470, HEP86_04855, ndk.
(5) New starting compound: CDP <=> dCDP. dCDP + Thioredoxin disulfide + H2O <=> Thioredoxin + CDP (R02024, EC 1.17.4.1). Catalysed by ribonucleoside-diphosphate reductase alpha chain: HEP86_27005, HEP86_29755; ribonucleoside-diphosphate reductase beta chain: HEP86_27000.
(6) dCDP <=> dCTP. ATP + dCDP <=> ADP + dCTP (R02326, EC 2.7.4.6). Catalysed by nucleoside-diphosphate kinase: HEP86_03470, HEP86_04855, ndk.
(7) New starting compound: UDP <=> dUDP. dUDP + Thioredoxin disulfide + H2O <=> Thioredoxin + UDP (R02018, EC 1.17.4.1). Catalysed by ribonucleoside-diphosphate reductase alpha chain: HEP86_27005, HEP86_29755; ribonucleoside-diphosphate reductase beta chain: HEP86_27000.
(8) dUDP <=> dUTP. ATP + dUDP <=> ADP + dUTP (R02331, EC 2.7.4.6). Catalysed by nucleoside-diphosphate kinase: HEP86_03470, HEP86_04855, ndk.

[Siroheme biosynthesis, glutamyl-tRNA => siroheme (module M00846, complete in this genome)]
(1) L-Glutamyl-tRNA(Glu) <=> (S)-4-Amino-5-oxopentanoate. Reaction R04109 (HEP86_18940), as in step 1 of module M00926.
(2) (S)-4-Amino-5-oxopentanoate <=> 5-Aminolevulinate. Reaction R02272 (hemL), as in step 2 of module M00926.
(3) 5-Aminolevulinate <=> Porphobilinogen. Reaction R00036 (hemB), as in step 3 of module M00926.
(4) Porphobilinogen <=> Hydroxymethylbilane. Reaction R00084 (hemC), as in step 4 of module M00926.
(5) Hydroxymethylbilane <=> Uroporphyrinogen III. Reaction R03165 (HEP86_16080, HEP86_18930), as in step 5 of module M00926.
(6) Uroporphyrinogen III <=> Precorrin 2. 2 S-Adenosyl-L-methionine + Uroporphyrinogen III <=> 2 S-Adenosyl-L-homocysteine + Precorrin 2 (R03194, EC 2.1.1.107). Catalysed by uroporphyrin-III C-methyltransferase / precorrin-2 dehydrogenase / sirohydrochlorin ferrochelatase: cobA (HEP86_08630); uroporphyrinogen III methyltransferase / synthase: HEP86_18930.
(7) Precorrin 2 <=> Sirohydrochlorin. Precorrin 2 + NAD+ <=> Sirohydrochlorin + NADH + H+ (R03947, EC 1.3.1.76). Catalysed by uroporphyrin-III C-methyltransferase / precorrin-2 dehydrogenase / sirohydrochlorin ferrochelatase: cobA.
(8) Sirohydrochlorin <=> Siroheme. Siroheme + 2 H+ <=> Fe2+ + Sirohydrochlorin (R02864, EC 4.99.1.4). Catalysed by uroporphyrin-III C-methyltransferase / precorrin-2 dehydrogenase / sirohydrochlorin ferrochelatase: cobA.

[Glyoxylate cycle (module M00012, complete in this genome)]
(1) Acetyl-CoA + Oxaloacetate <=> Citrate. Reaction R00351 (HEP86_15150, HEP86_24655, HEP86_29910), as in step 1 of module M00009.
(2) Citrate <=> cis-Aconitate. Reaction R01325 (acnA), as in step 2 of module M00009.
(3) cis-Aconitate <=> Isocitrate. Reaction R01900 (acnA), as in step 2 of module M00009.
(4) Isocitrate <=> Glyoxylate. Isocitrate <=> Succinate + Glyoxylate (R00479, EC 4.1.3.1). Catalysed by isocitrate/methylisocitrate lyase: aceA (HEP86_03105).
(5) Acetyl-CoA + Glyoxylate <=> (S)-Malate. (S)-Malate + CoA <=> Acetyl-CoA + H2O + Glyoxylate (R00472, EC 2.3.3.9). Catalysed by malate synthase: HEP86_03110, HEP86_32005. Alternatively: L-Malyl-CoA <=> Acetyl-CoA + Glyoxylate (R00473, EC 4.1.3.24). Catalysed by malyl-CoA/(S)-citramalyl-CoA lyase: HEP86_38235. Then: L-Malyl-CoA + H2O <=> (S)-Malate + CoA (R10612).
(6) (S)-Malate <=> Oxaloacetate. Reaction R00342 (HEP86_25030), as in step 10 of module M00009.

[UDP-MurNAc biosynthesis, Fru-6P => UDP-MurNAc (module M00995, complete in this genome)]
(1) D-Fructose 6-phosphate <=> D-Glucosamine 6-phosphate. L-Glutamine + D-Fructose 6-phosphate <=> L-Glutamate + D-Glucosamine 6-phosphate (R00768, EC 2.6.1.16). Catalysed by glutamine---fructose-6-phosphate transaminase (isomerizing): glmS (HEP86_15355), glmS (HEP86_18045).
(2) D-Glucosamine 6-phosphate <=> alpha-D-Glucosamine 1-phosphate. alpha-D-Glucosamine 1-phosphate <=> D-Glucosamine 6-phosphate (R02060, EC 5.4.2.10). Catalysed by phosphoglucosamine mutase: HEP86_18070.
(3) alpha-D-Glucosamine 1-phosphate <=> N-Acetyl-alpha-D-glucosamine 1-phosphate. Acetyl-CoA + alpha-D-Glucosamine 1-phosphate <=> CoA + N-Acetyl-alpha-D-glucosamine 1-phosphate (R05332, EC 2.3.1.157). Catalysed by bifunctional UDP-N-acetylglucosamine pyrophosphorylase / glucosamine-1-phosphate N-acetyltransferase: glmU (HEP86_16910).
(4) N-Acetyl-alpha-D-glucosamine 1-phosphate <=> UDP-N-acetyl-alpha-D-glucosamine. UTP + N-Acetyl-alpha-D-glucosamine 1-phosphate <=> Diphosphate + UDP-N-acetyl-alpha-D-glucosamine (R00416, EC 2.7.7.23). Catalysed by bifunctional UDP-N-acetylglucosamine pyrophosphorylase / glucosamine-1-phosphate N-acetyltransferase: glmU.
(5) UDP-N-acetyl-alpha-D-glucosamine <=> UDP-N-acetyl-3-(1-carboxyvinyl)-D-glucosamine. Phosphoenolpyruvate + UDP-N-acetyl-alpha-D-glucosamine <=> UDP-N-acetyl-3-(1-carboxyvinyl)-D-glucosamine + Orthophosphate (R00660, EC 2.5.1.7). Catalysed by UDP-N-acetylglucosamine 1-carboxyvinyltransferase: HEP86_03420, murA (HEP86_16035), HEP86_30725.
(6) UDP-N-acetyl-3-(1-carboxyvinyl)-D-glucosamine <=> UDP-N-acetylmuramate. UDP-N-acetylmuramate + NAD+ <=> UDP-N-acetyl-3-(1-carboxyvinyl)-D-glucosamine + NADH + H+ (R03191, EC 1.3.1.98). Catalysed by UDP-N-acetylmuramate dehydrogenase: HEP86_18340, HEP86_35470. Alternatively: UDP-N-acetylmuramate + NADP+ <=> UDP-N-acetyl-3-(1-carboxyvinyl)-D-glucosamine + NADPH + H+ (R03192, EC 1.3.1.98). Catalysed by UDP-N-acetylmuramate dehydrogenase: HEP86_18340, HEP86_35470.

[NAD biosynthesis, aspartate => quinolinate => NAD (module M00115, complete in this genome)]
(1) L-Aspartate <=> Iminoaspartate. L-Aspartate + Oxygen <=> Iminoaspartate + Hydrogen peroxide (R00481, EC 1.4.3.16). Catalysed by L-aspartate oxidase: HEP86_23260.
(2) Iminoaspartate <=> Quinolinate. Quinolinate + 2 H2O + Orthophosphate <=> Iminoaspartate + Glycerone phosphate (R04292, EC 2.5.1.72). Catalysed by quinolinate synthase: nadA (HEP86_11990).
(3) Quinolinate <=> Nicotinate D-ribonucleotide. Nicotinate D-ribonucleotide + Diphosphate + CO2 <=> Quinolinate + 5-Phospho-alpha-D-ribose 1-diphosphate (R03348, EC 2.4.2.19). Catalysed by nicotinate-nucleotide pyrophosphorylase (carboxylating): HEP86_23265, nadC (HEP86_31880).
(4) Nicotinate D-ribonucleotide <=> Deamino-NAD+. ATP + Nicotinate D-ribonucleotide <=> Diphosphate + Deamino-NAD+ (R03005, EC 2.7.7.18). Catalysed by nicotinate-nucleotide adenylyltransferase: HEP86_14365.
(5) Deamino-NAD+ <=> NAD+. ATP + Deamino-NAD+ + Ammonia <=> AMP + Diphosphate + NAD+ (R00189, EC 6.3.1.5). Catalysed by NAD+ synthase: nadE (HEP86_28075). Alternatively: ATP + Deamino-NAD+ + L-Glutamine + H2O <=> AMP + Diphosphate + NAD+ + L-Glutamate (R00257, EC 6.3.5.1). Catalysed by NAD+ synthase (glutamine-hydrolysing): HEP86_12485.

[Threonine biosynthesis, aspartate => homoserine => threonine (module M00018, complete in this genome)]
(1) L-Aspartate <=> 4-Phospho-L-aspartate. Reaction R00480 (HEP86_22225), as in step 1 of module M00016.
(2) 4-Phospho-L-aspartate <=> L-Aspartate 4-semialdehyde. Reaction R02291 (HEP86_14650, HEP86_22230), as in step 2 of module M00016.
(3) L-Aspartate 4-semialdehyde <=> L-Homoserine. L-Homoserine + NAD+ <=> L-Aspartate 4-semialdehyde + NADH + H+ (R01773, EC 1.1.1.3). Catalysed by homoserine dehydrogenase: HEP86_27535. Alternatively: L-Homoserine + NADP+ <=> L-Aspartate 4-semialdehyde + NADPH + H+ (R01775, EC 1.1.1.3). Catalysed by homoserine dehydrogenase: HEP86_27535.
(4) L-Homoserine <=> O-Phospho-L-homoserine. ATP + L-Homoserine <=> ADP + O-Phospho-L-homoserine (R01771, EC 2.7.1.39). Catalysed by homoserine kinase: HEP86_27545.
(5) O-Phospho-L-homoserine <=> L-Threonine. O-Phospho-L-homoserine + H2O <=> L-Threonine + Orthophosphate (R01466, EC 4.2.3.1). Catalysed by threonine synthase: HEP86_24250, HEP86_27540.

[Lycopene biosynthesis, geranylgeranyl-PP => lycopene (module M00097, complete in this genome)]
(1) Geranylgeranyl diphosphate <=> Prephytoene diphosphate. 2 Geranylgeranyl diphosphate <=> Diphosphate + Prephytoene diphosphate (R02065, EC 2.5.1.32). Catalysed by 15-cis-phytoene synthase: HEP86_05245, hpnD (HEP86_33740).
(2) Prephytoene diphosphate <=> 15-cis-Phytoene. Prephytoene diphosphate <=> Diphosphate + 15-cis-Phytoene (R04218, EC 2.5.1.32). Catalysed by 15-cis-phytoene synthase: HEP86_05245, hpnD.
(3) 15-cis-Phytoene <=> 15,9'-dicis-Phytofluene. Reaction R09653.
(4) 15,9'-dicis-Phytofluene <=> 9,15,9'-tricis-zeta-Carotene. Reaction R09654.
(5) 9,15,9'-tricis-zeta-Carotene <=> 9,9'-dicis-zeta-Carotene. Reaction R09655.
(6) 9,9'-dicis-zeta-Carotene <=> 7,9,9'-tricis-Neurosporene. Reaction R09656.
(7) 7,9,9'-tricis-Neurosporene <=> 7,9,7',9'-tetracis-Lycopene. Reaction R09658.
(8) 7,9,7',9'-tetracis-Lycopene <=> Lycopene. Reaction R07512.
(9) From the product of step 2: 15-cis-Phytoene <=> all-trans-Phytofluene. 15-cis-Phytoene + Acceptor <=> all-trans-Phytofluene + Reduced acceptor (R09692, EC 1.3.99.28, 1.3.99.29, 1.3.99.31). Catalysed by phytoene desaturase: crtI (HEP86_38585).
(10) all-trans-Phytofluene <=> all-trans-zeta-Carotene. all-trans-Phytofluene + Acceptor <=> all-trans-zeta-Carotene + Reduced acceptor (R04787, EC 1.3.99.28, 1.3.99.29, 1.3.99.31). Catalysed by phytoene desaturase: crtI.
(11) all-trans-zeta-Carotene <=> all-trans-Neurosporene. all-trans-zeta-Carotene + Reduced acceptor + Oxygen <=> all-trans-Neurosporene + 2 H2O + Acceptor (R04798, EC 1.3.99.26, 1.3.99.28, 1.3.99.31). Catalysed by phytoene desaturase: crtI.
(12) all-trans-Neurosporene <=> Lycopene. all-trans-Neurosporene + Reduced acceptor + Oxygen <=> Lycopene + Acceptor + 2 H2O (R04800, EC 1.3.99.26, 1.3.99.31). Catalysed by phytoene desaturase: crtI.

[Purine degradation, xanthine => urea (module M00546, complete in this genome)]
(1) Xanthine <=> Urate. Xanthine + NAD+ + H2O <=> Urate + NADH + H+ (R02103, EC 1.17.1.4). Catalysed by xanthine dehydrogenase YagR molybdenum-binding subunit: HEP86_31535, HEP86_35435, HEP86_38690; xanthine dehydrogenase YagS FAD-binding subunit: HEP86_31530, HEP86_35430, HEP86_38685; xanthine dehydrogenase YagT iron-sulfur-binding subunit: HEP86_31525, HEP86_35425, HEP86_38680.
(2) Urate <=> 5-Hydroxyisourate. Urate + Oxygen + H2O <=> 5-Hydroxyisourate + Hydrogen peroxide (R02106, EC 1.7.3.3). Catalysed by urate oxidase: pucL (HEP86_31935).
(3) 5-Hydroxyisourate <=> 5-Hydroxy-2-oxo-4-ureido-2,5-dihydro-1H-imidazole-5-carboxylate. 5-Hydroxyisourate + H2O <=> 5-Hydroxy-2-oxo-4-ureido-2,5-dihydro-1H-imidazole-5-carboxylate (R06601, EC 3.5.2.17). Catalysed by 5-hydroxyisourate hydrolase: uraH (HEP86_31930).
(4) 5-Hydroxy-2-oxo-4-ureido-2,5-dihydro-1H-imidazole-5-carboxylate <=> (S)-Allantoin. 5-Hydroxy-2-oxo-4-ureido-2,5-dihydro-1H-imidazole-5-carboxylate <=> (S)-Allantoin + CO2 (R06604, EC 4.1.1.97). Catalysed by 2-oxo-4-hydroxy-4-carboxy-5-ureidoimidazoline decarboxylase: HEP86_25325, uraD (HEP86_31925).
(5) (S)-Allantoin <=> Allantoate. (S)-Allantoin + H2O <=> Allantoate (R02425, EC 3.5.2.5). Catalysed by allantoinase: allB (HEP86_32045).
(6) Allantoate <=> Urea. Allantoate + H2O <=> (S)-Ureidoglycolate + Urea (R02422, EC 3.5.3.4). Catalysed by allantoicase: alc (HEP86_14665).

[Adenine ribonucleotide degradation, AMP => Urate (module M00958, complete in this genome)]
(1) AMP <=> IMP. Reaction R00181.
(2) IMP <=> Inosine. IMP + H2O <=> Inosine + Orthophosphate (R01126, EC 3.1.3.5). Catalysed by 5'-nucleotidase: HEP86_08710, HEP86_23880; 5'-nucleotidase: HEP86_15600.
(3) From the substrate of step 1: AMP <=> Adenosine. AMP + H2O <=> Adenosine + Orthophosphate (R00183, EC 3.1.3.5). Catalysed by 5'-nucleotidase: HEP86_08710, HEP86_23880; 5'-nucleotidase: HEP86_15600.
(4) Adenosine <=> Inosine. Adenosine + H2O <=> Inosine + Ammonia (R01560, EC 3.5.4.4). Catalysed by adenosine deaminase: HEP86_18335, HEP86_25520; purine-nucleoside/S-methyl-5'-thioadenosine phosphorylase / adenosine deaminase: pgeF (HEP86_11595).
(5) Inosine <=> Hypoxanthine. Inosine + Orthophosphate <=> Hypoxanthine + alpha-D-Ribose 1-phosphate (R01863, EC 2.4.2.1). Catalysed by purine-nucleoside phosphorylase: HEP86_25595; purine-nucleoside/S-methyl-5'-thioadenosine phosphorylase / adenosine deaminase: pgeF.
(6) Hypoxanthine <=> Xanthine. Hypoxanthine + NAD+ + H2O <=> Xanthine + NADH + H+ (R01768, EC 1.17.1.4). Catalysed by xanthine dehydrogenase YagR molybdenum-binding subunit: HEP86_31535, HEP86_35435, HEP86_38690; xanthine dehydrogenase YagS FAD-binding subunit: HEP86_31530, HEP86_35430, HEP86_38685; xanthine dehydrogenase YagT iron-sulfur-binding subunit: HEP86_31525, HEP86_35425, HEP86_38680.
(7) Xanthine <=> Urate. Reaction R02103 (HEP86_31535, HEP86_35435, HEP86_38690, HEP86_31530, HEP86_35430, HEP86_38685, HEP86_31525, HEP86_35425, HEP86_38680), as in step 1 of module M00546.

[Ornithine-ammonia cycle (module M00978, complete in this genome)]
(1) Ammonia <=> L-Glutamine. ATP + L-Glutamate + Ammonia <=> ADP + Orthophosphate + L-Glutamine (R00253, EC 6.3.1.2). Catalysed by glutamine synthetase: HEP86_09045, glnA (HEP86_12180), HEP86_12275, HEP86_12475, HEP86_31985, HEP86_34085.
(2) L-Glutamine <=> Carbamoyl phosphate. 2 ATP + L-Glutamine + HCO3- + H2O <=> 2 ADP + Orthophosphate + L-Glutamate + Carbamoyl phosphate (R00575, EC 6.3.5.5). Catalysed by carbamoyl-phosphate synthase large subunit: carB (HEP86_08245); carbamoyl-phosphate synthase small subunit: carA (HEP86_08250).
(3) Carbamoyl phosphate <=> L-Citrulline. Carbamoyl phosphate + L-Ornithine <=> Orthophosphate + L-Citrulline (R01398, EC 2.1.3.3). Catalysed by ornithine carbamoyltransferase: argF (HEP86_30610).
(4) L-Citrulline <=> N-(L-Arginino)succinate. ATP + L-Citrulline + L-Aspartate <=> AMP + Diphosphate + N-(L-Arginino)succinate (R01954, EC 6.3.4.5). Catalysed by argininosuccinate synthase: HEP86_08730.
(5) N-(L-Arginino)succinate <=> L-Arginine. N-(L-Arginino)succinate <=> Fumarate + L-Arginine (R01086, EC 4.3.2.1). Catalysed by argininosuccinate lyase: argH (HEP86_08725).
(6) L-Arginine <=> CO2 + Ammonia. L-Arginine + 2 H2O <=> L-Ornithine + CO2 + 2 Ammonia (R13308, EC 3.5.3.27). Catalysed by arginine dihydrolase: HEP86_12640, HEP86_21950.

[Ornithine biosynthesis, glutamate => ornithine (module M00028, complete in this genome)]
(1) L-Glutamate <=> N-Acetyl-L-glutamate. Acetyl-CoA + L-Glutamate <=> CoA + N-Acetyl-L-glutamate (R00259, EC 2.3.1.1). Catalysed by amino-acid N-acetyltransferase: HEP86_23290; glutamate N-acetyltransferase / amino-acid N-acetyltransferase: argJ (HEP86_08785); N-acetylglutamate synthase: HEP86_26505.
(2) N-Acetyl-L-glutamate <=> N-Acetyl-L-glutamate 5-phosphate. ATP + N-Acetyl-L-glutamate <=> ADP + N-Acetyl-L-glutamate 5-phosphate (R02649, EC 2.7.2.8). Catalysed by acetylglutamate kinase: argB (HEP86_08780).
(3) N-Acetyl-L-glutamate 5-phosphate <=> N-Acetyl-L-glutamate 5-semialdehyde. N-Acetyl-L-glutamate 5-semialdehyde + Orthophosphate + NADP+ <=> N-Acetyl-L-glutamate 5-phosphate + NADPH + H+ (R03443, EC 1.2.1.38). Catalysed by N-acetyl-gamma-glutamyl-phosphate reductase: HEP86_08790.
(4) N-Acetyl-L-glutamate 5-semialdehyde <=> N-Acetylornithine. N-Acetylornithine + 2-Oxoglutarate <=> N-Acetyl-L-glutamate 5-semialdehyde + L-Glutamate (R02283, EC 2.6.1.11). Catalysed by acetylornithine/N-succinyldiaminopimelate aminotransferase: HEP86_08775.
(5) N-Acetylornithine <=> L-Ornithine. N-Acetylornithine + L-Glutamate <=> L-Ornithine + N-Acetyl-L-glutamate (R02282, EC 2.3.1.35). Catalysed by glutamate N-acetyltransferase / amino-acid N-acetyltransferase: argJ.

[Guanine ribonucleotide biosynthesis, IMP => GDP,GTP (module M00050, complete in this genome)]
(1) IMP <=> Xanthosine 5'-phosphate. IMP + NAD+ + H2O <=> Xanthosine 5'-phosphate + NADH + H+ (R01130, EC 1.1.1.205). Catalysed by IMP dehydrogenase: HEP86_17920, guaB (HEP86_17925).
(2) Xanthosine 5'-phosphate <=> GMP. ATP + Xanthosine 5'-phosphate + Ammonia <=> AMP + Diphosphate + GMP (R01230, EC 6.3.5.2). Catalysed by GMP synthase (glutamine-hydrolysing): guaA (HEP86_24810). Alternatively: ATP + Xanthosine 5'-phosphate + L-Glutamine + H2O <=> AMP + Diphosphate + GMP + L-Glutamate (R01231, EC 6.3.5.2). Catalysed by GMP synthase (glutamine-hydrolysing): guaA.
(3) GMP <=> GDP. ATP + GMP <=> ADP + GDP (R00332, EC 2.7.4.8). Catalysed by guanylate kinase: gmk (HEP86_08225).
(4) GDP <=> GTP. ATP + GDP <=> ADP + GTP (R00330, EC 2.7.4.6). Catalysed by nucleoside-diphosphate kinase: HEP86_03470, HEP86_04855, ndk.

[Pyrimidine ribonucleotide biosynthesis, UMP => UDP/UTP,CDP/CTP (module M00052, complete in this genome)]
(1) UMP <=> UDP. ATP + UMP <=> ADP + UDP (R00158, EC 2.7.4.22). Catalysed by uridylate kinase: HEP86_28985.
(2) UDP <=> UTP. ATP + UDP <=> ADP + UTP (R00156, EC 2.7.4.6). Catalysed by nucleoside-diphosphate kinase: HEP86_03470, HEP86_04855, ndk.
(3) UTP <=> CTP. ATP + UTP + Ammonia <=> ADP + Orthophosphate + CTP (R00571, EC 6.3.4.2). Catalysed by CTP synthase: HEP86_10020. Alternatively: ATP + UTP + L-Glutamine + H2O <=> ADP + Orthophosphate + CTP + L-Glutamate (R00573, EC 6.3.4.2). Catalysed by CTP synthase: HEP86_10020.
(4) CTP <=> CDP. ATP + CDP <=> ADP + CTP (R00570, EC 2.7.4.6). Catalysed by nucleoside-diphosphate kinase: HEP86_03470, HEP86_04855, ndk.

[Ectoine biosynthesis, aspartate => ectoine (module M00033, complete in this genome)]
(1) L-Aspartate <=> 4-Phospho-L-aspartate. Reaction R00480 (HEP86_22225), as in step 1 of module M00016.
(2) 4-Phospho-L-aspartate <=> L-Aspartate 4-semialdehyde. Reaction R02291 (HEP86_14650, HEP86_22230), as in step 2 of module M00016.
(3) L-Aspartate 4-semialdehyde <=> L-2,4-Diaminobutanoate. L-Glutamate + L-Aspartate 4-semialdehyde <=> 2-Oxoglutarate + L-2,4-Diaminobutanoate (R06977, EC 2.6.1.76). Catalysed by diaminobutyrate-2-oxoglutarate transaminase: ectB (HEP86_10595), HEP86_29720.
(4) L-2,4-Diaminobutanoate <=> N(gamma)-Acetyldiaminobutyrate. L-2,4-Diaminobutanoate + Acetyl-CoA <=> N(gamma)-Acetyldiaminobutyrate + CoA (R06978, EC 2.3.1.178). Catalysed by L-2,4-diaminobutyric acid acetyltransferase: ectA (HEP86_10590).
(5) N(gamma)-Acetyldiaminobutyrate <=> Ectoine. N(gamma)-Acetyldiaminobutyrate <=> H2O + Ectoine (R06979, EC 4.2.1.108). Catalysed by L-ectoine synthase: HEP86_10600.

[Coenzyme A biosynthesis, pantothenate => CoA (module M00120, complete in this genome)]
(1) Pantothenate <=> D-4'-Phosphopantothenate. ATP + Pantothenate <=> ADP + D-4'-Phosphopantothenate (R03018, EC 2.7.1.33). Catalysed by type I pantothenate kinase: HEP86_18060; type III pantothenate kinase: HEP86_23270.
(2) D-4'-Phosphopantothenate <=> (R)-4'-Phosphopantothenoyl-L-cysteine. CTP + D-4'-Phosphopantothenate + L-Cysteine <=> CMP + Diphosphate + (R)-4'-Phosphopantothenoyl-L-cysteine (R04231, EC 6.3.2.5). Catalysed by phosphopantothenoylcysteine decarboxylase / phosphopantothenate---cysteine ligase: coaBC (HEP86_08215).
(3) (R)-4'-Phosphopantothenoyl-L-cysteine <=> Pantetheine 4'-phosphate. (R)-4'-Phosphopantothenoyl-L-cysteine <=> Pantetheine 4'-phosphate + CO2 (R03269, EC 4.1.1.36). Catalysed by phosphopantothenoylcysteine decarboxylase / phosphopantothenate---cysteine ligase: coaBC.
(4) Pantetheine 4'-phosphate <=> Dephospho-CoA. ATP + Pantetheine 4'-phosphate <=> Diphosphate + Dephospho-CoA (R03035, EC 2.7.7.3). Catalysed by pantetheine-phosphate adenylyltransferase: coaD (HEP86_28770).
(5) Dephospho-CoA <=> CoA. ATP + Dephospho-CoA <=> ADP + CoA (R00130, EC 2.7.1.24). Catalysed by dephospho-CoA kinase: HEP86_11090.

[Assimilatory sulfate reduction, sulfate => H2S (module M00176, complete in this genome)]
(1) Sulfate <=> Adenylyl sulfate. ATP + Sulfate <=> Diphosphate + Adenylyl sulfate (R00529, EC 2.7.7.4). Catalysed by sulfate adenylyltransferase subunit 1: HEP86_31340; sulfate adenylyltransferase subunit 2: cysD (HEP86_31345).
(2) Adenylyl sulfate <=> 3'-Phosphoadenylyl sulfate. ATP + Adenylyl sulfate <=> ADP + 3'-Phosphoadenylyl sulfate (R00509, EC 2.7.1.25). Catalysed by adenylylsulfate kinase: cysC (HEP86_31350).
(3) 3'-Phosphoadenylyl sulfate <=> Sulfite. Thioredoxin + 3'-Phosphoadenylyl sulfate <=> Thioredoxin disulfide + Sulfite + Adenosine 3',5'-bisphosphate (R02021, EC 1.8.4.8). Catalysed by phosphoadenosine phosphosulfate reductase: HEP86_31355.
(4) Sulfite <=> Hydrogen sulfide. Hydrogen sulfide + 3 NADP+ + 3 H2O <=> Sulfite + 3 NADPH + 3 H+ (R00858, EC 1.8.1.2). Catalysed by sulfite reductase (NADPH) flavoprotein alpha-component: HEP86_06820. Alternatively: Hydrogen sulfide + 6 Oxidized ferredoxin + 3 H2O <=> Sulfite + 6 Reduced ferredoxin + 6 H+ (R00859, EC 1.8.7.1). Catalysed by sulfite reductase (ferredoxin): HEP86_31365.

[GABA (gamma-Aminobutyrate) shunt (module M00027, complete in this genome)]
(1) L-Glutamate <=> 4-Aminobutanoate. L-Glutamate <=> 4-Aminobutanoate + CO2 (R00261, EC 4.1.1.15). Catalysed by glutamate decarboxylase: HEP86_23090.
(2) 4-Aminobutanoate <=> Succinate semialdehyde. 4-Aminobutanoate + 2-Oxoglutarate <=> Succinate semialdehyde + L-Glutamate (R01648, EC 2.6.1.19). Catalysed by 4-aminobutyrate aminotransferase: HEP86_32745; 4-aminobutyrate aminotransferase / (S)-3-amino-2-methylpropionate transaminase / 5-aminovalerate transaminase: gabT (HEP86_29165).
(3) Succinate semialdehyde <=> Succinate. Succinate semialdehyde + NAD+ + H2O <=> Succinate + NADH + H+ (R00713, EC 1.2.1.16). Catalysed by succinate-semialdehyde dehydrogenase / glutarate-semialdehyde dehydrogenase: HEP86_24790, HEP86_34100. Alternatively: Succinate semialdehyde + NADP+ + H2O <=> Succinate + NADPH + H+ (R00714, EC 1.2.1.16, 1.2.1.79). Catalysed by succinate-semialdehyde dehydrogenase / glutarate-semialdehyde dehydrogenase: HEP86_24790, HEP86_34100.

[Adenine ribonucleotide biosynthesis, IMP => ADP,ATP (module M00049, complete in this genome)]
(1) IMP <=> N6-(1,2-Dicarboxyethyl)-AMP. GTP + IMP + L-Aspartate <=> GDP + Orthophosphate + N6-(1,2-Dicarboxyethyl)-AMP (R01135, EC 6.3.4.4). Catalysed by adenylosuccinate synthase: HEP86_19555.
(2) N6-(1,2-Dicarboxyethyl)-AMP <=> AMP. N6-(1,2-Dicarboxyethyl)-AMP <=> Fumarate + AMP (R01083, EC 4.3.2.2). Catalysed by adenylosuccinate lyase: HEP86_36555.
(3) AMP <=> ADP. ATP + AMP <=> 2 ADP (R00127, EC 2.7.4.3). Catalysed by adenylate kinase: HEP86_18140.
(4) ADP <=> ATP. ATP + NDP <=> ADP + Nucleoside triphosphate (R00331, EC 2.7.4.6). Catalysed by nucleoside-diphosphate kinase: HEP86_03470, HEP86_04855, ndk.

[Betaine biosynthesis, choline => betaine (module M00555, complete in this genome)]
(1) Choline <=> Betaine aldehyde. Choline + Oxygen <=> Betaine aldehyde + Hydrogen peroxide (R01022, EC 1.1.3.17). Catalysed by choline oxidase: HEP86_33305.
(2) Betaine aldehyde <=> Betaine. Betaine aldehyde + NAD+ + H2O <=> Betaine + NADH + 2 H+ (R02565, EC 1.2.1.8). Catalysed by betaine-aldehyde dehydrogenase: HEP86_25090, HEP86_29105, HEP86_29130, HEP86_33315, HEP86_37950. Alternatively: Betaine aldehyde + NADP+ + H2O <=> Betaine + NADPH + 2 H+ (R02566, EC 1.2.1.8). Catalysed by betaine-aldehyde dehydrogenase: HEP86_25090, HEP86_29105, HEP86_29130, HEP86_33315, HEP86_37950. Alternatively: Betaine aldehyde + Oxygen + H2O <=> Betaine + Hydrogen peroxide (R08211, EC 1.1.3.17). Catalysed by choline oxidase: HEP86_33305.

[Glycine cleavage system (module M00621, complete in this genome)]
(1) Glycine + Lipoylprotein <=> [Protein]-S8-aminomethyldihydrolipoyllysine + CO2 (R03425, EC 1.4.4.2). Catalysed by glycine cleavage system P protein (glycine dehydrogenase): gcvP (HEP86_06345).
(2) [Protein]-S8-aminomethyldihydrolipoyllysine + Tetrahydrofolate <=> Dihydrolipoylprotein + 5,10-Methylenetetrahydrofolate + Ammonia (R04125, EC 2.1.2.10). Catalysed by glycine cleavage system T protein (aminomethyltransferase): gcvT (HEP86_28130).
(3) Dihydrolipoylprotein <=> Lipoylprotein. Dihydrolipoylprotein + NAD+ <=> Lipoylprotein + NADH + H+ (R03815, EC 1.8.1.4). Catalysed by dihydrolipoyl dehydrogenase: lpdA.
(4) From the substrate of step 2: Glycine + Tetrahydrofolate <=> Ammonia + 5,10-Methylenetetrahydrofolate. Glycine + Tetrahydrofolate + NAD+ <=> 5,10-Methylenetetrahydrofolate + Ammonia + CO2 + NADH + H+ (R01221, EC 1.4.1.27). Catalysed by glycine cleavage system P protein (glycine dehydrogenase): gcvP; dihydrolipoyl dehydrogenase: lpdA; glycine cleavage system T protein (aminomethyltransferase): gcvT; glycine cleavage system H protein: gcvH (HEP86_28125).

[Galactose degradation, Leloir pathway, galactose => alpha-D-glucose-1P (module M00632, complete in this genome)]
(1) D-Galactose <=> alpha-D-Galactose (R10619, EC 5.1.3.3). Catalysed by aldose 1-epimerase: HEP86_13465, HEP86_19630.
(2) alpha-D-Galactose <=> alpha-D-Galactose 1-phosphate. ATP + alpha-D-Galactose <=> ADP + alpha-D-Galactose 1-phosphate (R01092, EC 2.7.1.6). Catalysed by galactokinase: galK (HEP86_16975).
(3) alpha-D-Galactose 1-phosphate + UDP-glucose <=> UDP-alpha-D-galactose + D-Glucose 1-phosphate. UDP-glucose + alpha-D-Galactose 1-phosphate <=> D-Glucose 1-phosphate + UDP-alpha-D-galactose (R00955, EC 2.7.7.12). Catalysed by UDPglucose--hexose-1-phosphate uridylyltransferase: galT (HEP86_16985).
(4) UDP-alpha-D-galactose <=> UDP-glucose. UDP-glucose <=> UDP-alpha-D-galactose (R00291, EC 5.1.3.2). Catalysed by UDP-glucose 4-epimerase: galE (HEP86_16205), galE (HEP86_16980), HEP86_18975.

[Leucine biosynthesis, 2-oxoisovalerate => 2-oxoisocaproate (module M00432, complete in this genome)]
(1) 3-Methyl-2-oxobutanoic acid + Acetyl-CoA <=> alpha-Isopropylmalate. alpha-Isopropylmalate + CoA <=> Acetyl-CoA + 3-Methyl-2-oxobutanoic acid + H2O (R01213, EC 2.3.3.13). Catalysed by 2-isopropylmalate synthase: leuA (HEP86_14080), HEP86_28560.
(2) alpha-Isopropylmalate => (2R,3S)-3-Isopropylmalate. alpha-Isopropylmalate <=> 2-Isopropylmaleate + H2O (R03968, EC 4.2.1.33). Catalysed by 3-isopropylmalate/(R)-2-methylmalate dehydratase large subunit: HEP86_03765, leuC (HEP86_28685); 3-isopropylmalate/(R)-2-methylmalate dehydratase small subunit: HEP86_03750, leuD (HEP86_28690). Then: (2R,3S)-3-Isopropylmalate <=> 2-Isopropylmaleate + H2O (R04001, EC 4.2.1.33). Catalysed by 3-isopropylmalate/(R)-2-methylmalate dehydratase large subunit: HEP86_03765, leuC; 3-isopropylmalate/(R)-2-methylmalate dehydratase small subunit: HEP86_03750, leuD.
(3) (2R,3S)-3-Isopropylmalate <=> 4-Methyl-2-oxopentanoate. (2R,3S)-3-Isopropylmalate + NAD+ <=> (2S)-2-Isopropyl-3-oxosuccinate + NADH + H+ (R04426, EC 1.1.1.85). Catalysed by 3-isopropylmalate dehydrogenase: HEP86_28515. Then: 4-Methyl-2-oxopentanoate + CO2 <=> (2S)-2-Isopropyl-3-oxosuccinate (R01652). Non-enzymatic.

[Lipoic acid biosynthesis, plants and bacteria, octanoyl-ACP => dihydrolipoyl-E2/H (module M00881, complete in this genome)]
(1) Octanoyl-[acp] <=> [Lipoyl-carrier protein E2]-N6-octanoyl-L-lysine. Octanoyl-[acp] + Lipoyl-carrier protein E2 <=> [Lipoyl-carrier protein E2]-N6-octanoyl-L-lysine + Acyl-carrier protein (R12427, EC 2.3.1.181). Catalysed by lipoyl(octanoyl) transferase: lipB (HEP86_12155).
(2) [Lipoyl-carrier protein E2]-N6-octanoyl-L-lysine <=> Enzyme N6-(dihydrolipoyl)lysine. [Lipoyl-carrier protein E2]-N6-octanoyl-L-lysine + [Fe-S] cluster scaffold protein carrying a [4Fe-4S]2+ cluster + 2 S-Adenosyl-L-methionine + 2 Reduced [2Fe-2S] ferredoxin + 8 H+ <=> Enzyme N6-(dihydrolipoyl)lysine + [Fe-S] cluster scaffold protein + 2 Hydrogen sulfide + 4 Fe2+ + 2 L-Methionine + 2 5'-Deoxyadenosine + 2 Oxidized [2Fe-2S] ferredoxin (R12423, EC 2.8.1.8). Catalysed by lipoyl synthase: lipA (HEP86_12160).
(3) From the substrate of step 1: Octanoyl-[acp] <=> [Glycine cleavage system H]-N6-octanoyl-L-lysine. Octanoyl-[acp] + Glycine cleavage system H <=> [Glycine cleavage system H]-N6-octanoyl-L-lysine + Acyl-carrier protein (R12428, EC 2.3.1.181). Catalysed by lipoyl(octanoyl) transferase: lipB.
(4) [Glycine cleavage system H]-N6-octanoyl-L-lysine <=> Dihydrolipoylprotein. [Glycine cleavage system H]-N6-octanoyl-L-lysine + [Fe-S] cluster scaffold protein carrying a [4Fe-4S]2+ cluster + 2 S-Adenosyl-L-methionine + 2 Reduced [2Fe-2S] ferredoxin + 8 H+ <=> Dihydrolipoylprotein + [Fe-S] cluster scaffold protein + 2 Hydrogen sulfide + 4 Fe2+ + 2 L-Methionine + 2 5'-Deoxyadenosine + 2 Oxidized [2Fe-2S] ferredoxin (R12424, EC 2.8.1.8). Catalysed by lipoyl synthase: lipA.

[Proline metabolism (module M00972, complete in this genome)]
(1) L-Ornithine <=> L-Glutamate 5-semialdehyde. L-Ornithine + 2-Oxoglutarate <=> L-Glutamate 5-semialdehyde + L-Glutamate (R00667, EC 2.6.1.13). Catalysed by ornithine--oxo-acid transaminase: rocD (HEP86_21945), rocD (HEP86_25230), rocD (HEP86_31970), HEP86_33770.
(2) L-Glutamate 5-semialdehyde <=> (S)-1-Pyrroline-5-carboxylate. L-Glutamate 5-semialdehyde <=> (S)-1-Pyrroline-5-carboxylate + H2O (R03314). Non-enzymatic.
